One subsystem of Sco-GEM (hongzhonglu/AlphaGEM), a genome-scale metabolic model of Streptomyces coelicolor A3(2): 6 reactions and 12 genes.
The model file names no subsystems; reactions are grouped by the subsystem or pathway that their identifiers have in BiGG, VMH, KEGG or MetaCyc, so a group may be only a fragment of its pathway.

1. 2-oxopent-4-enoate hydratase, EC 4.2.1.80
   H2O + 2-oxopent-4-enoate <=> 4-hydroxy-2-ketovalerate  (cytoplasm)
   Genes: SCP1.299 [SCP1299] or SCP1.55c [SCP155c]
   KEGG R02601; MetaNetX MNXR126136, MNXR115031

2. cyclase, EC 4.1.3.39
   4-hydroxy-2-ketovalerate <=> Acetaldehyde + Pyruvate  (cytoplasm)
   Genes: hisF [SCO2048] or SCP1.301 [SCP1301] or SCP1.53c [SCP153c]
   KEGG R00750; MetaNetX MNXR116061, MNXR100679

3. L-Phenylalanine carboxy-lyase, EC 4.1.1.53
   H+ + L-Phenylalanine => CO2 + Phenethylamine  (cytoplasm)
   Rhea 19720; KEGG R00699; MetaNetX MNXR102650

4. Phenethylamine oxidase, EC 1.4.3.6
   H2O + O2 + Phenethylamine => Hydrogen peroxide + Ammonium + Phenylacetaldehyde  (cytoplasm)
   Rhea 25268; KEGG R02613; MetaNetX MNXR102461

5. phenylpropanoate:NAD+ delta2-oxidoreductase, EC 1.3.1.31
   NAD+ + 3-phenylpropanoate <=> H+ + NADH + trans-cinnamate  (cytoplasm)
   Genes: SCO4297 or fadH [SCO7066]
   KEGG R02252; MetaNetX MNXR107408

6. cinnamate dioxygenase, EC 1.14.12.19
   trans-cinnamate + H+ + O2 + NADH => (2E)-3-(5,6-dihydroxycyclohexa-1,3-dien-1-yl)prop-2-enoate + NAD+  (cytoplasm)
   Genes: SCO1923 or SCO2106 or SCO2469 or SCO6039 or SCO7117
   Rhea 25058; KEGG R06783; MetaNetX MNXR117332, MNXR96722

Subsystem: Phenylalanine metabolism